Glutathione metabolism in Staphylococcus aureus subsp aureus IS 3
Subsystem of AGORA2 Staphylococcus aureus subsp aureus IS 3, a genome-scale metabolic model of Staphylococcus aureus subsp aureus IS 3, version 2.01. It holds 6 reactions and 4 genes.

reaction | equation | compartment | EC | gene rule | PMID
(5-Glutamyl)-peptide:amino-acid 5-glutamyltransferase | L-3-Cyanoalanine + L-glutamate + H+ <-> gamma-Glutamyl-beta-cyanoalanine + H2O | cytosol | 2.3.2.2 | IS3_RS15185 | -
(5-Glutamyl)-peptide:amino-acid 5-glutamyltransferase | L-3-Cyanoalanine + L-glutamate + 2 H+ -> gamma-Glutamyl-3-aminopropiononitrile + CO2 + H2O | cytosol | 2.3.2.2 | IS3_RS15185 | -
Alanyl Aminopeptidase (Cys-Gly) | L-cysteinylglycine + H2O -> L-cysteine + Glycine | cytosol | 3.4.11.1, 3.4.11.2, 3.4.11.23, 3.4.13.-, 3.4.13.18 | IS3_RS16765 or IS3_RS14605 or IS3_RS17325 | -
Gamma-Glutamylcysteine Synthetase | ATP + L-cysteine + L-glutamate -> ADP + gamma-L-Glutamyl-L-cysteine + H+ + phosphate | cytosol | 6.3.2.2 | - | -
Glutathione Synthetase | ATP + gamma-L-Glutamyl-L-cysteine + Glycine -> ADP + Reduced glutathione + H+ + phosphate | cytosol | 6.3.2.3 | - | -
Gamma-glutamyltransferase | L-cysteinylglycine + L-glutamate -> Reduced glutathione + H2O | cytosol | 2.3.2.2 | IS3_RS15185 | -

Genes: IS3_RS15185, IS3_RS16765, IS3_RS14605, IS3_RS17325